# Starch and sucrose metabolism - Metamycoplasma hominis ATCC 27545
KEGG pathway mhom00500
Organism: Metamycoplasma hominis ATCC 27545 (Prokaryotes > Bacteria > Mycoplasmatota > Metamycoplasma)
Projected from a reference pathway through KEGG orthologs, so not all of it need apply to this organism.
Class: Metabolism > Carbohydrate metabolism

[Reactions]
* D-Glucose 6-phosphate <=> D-Fructose 6-phosphate (R00771, EC 5.3.1.9). Catalysed by glucose-6-phosphate isomerase: pgi (MLBD4_02115).
* Dextrin => D-Glucose. Dextrin + H2O <=> D-Glucose + Dextrin (R01791, EC 3.2.1.10). Catalysed by oligo-1,6-glucosidase: MLBD4_01155.
* Sucrose => D-Glucose + D-Fructose. Sucrose + H2O <=> D-Fructose + D-Glucose (R00801, EC 3.2.1.10). Catalysed by oligo-1,6-glucosidase: MLBD4_01155.
* Isomaltose => D-Glucose. Isomaltose + H2O <=> alpha-D-Glucose + D-Glucose (R01718, EC 3.2.1.10). Catalysed by oligo-1,6-glucosidase: MLBD4_01155.
